SRR9206363.asm1 (Gibbons-Lab/2021_microbiome_course_data): Vitamins and Cofactor Biosynthesis
Organism: an organism or community that the file does not name
5 reactions and 3 genes.
The model file names no subsystems; reactions are grouped by the subsystem or pathway that their identifiers have in BiGG, VMH, KEGG or MetaCyc, so a group may be only a fragment of its pathway.

1. Hydroxymethylpyrimidine kinase (CTP) (HMPK2)
   4-Amino-5-hydroxymethyl-2-methylpyrimidine + CTP → 4-Amino-2-methyl-5-phosphomethylpyrimidine + CDP + H+  (cytosol)
   Genes: k141_98_98

2. Hydroxymethylpyrimidine kinase (UTP) (HMPK3)
   4-Amino-5-hydroxymethyl-2-methylpyrimidine + UTP → 4-Amino-2-methyl-5-phosphomethylpyrimidine + H+ + UDP  (cytosol)
   Genes: k141_98_98

3. Hydroxymethylpyrimidine kinase (GTP) (HMPK4)
   4-Amino-5-hydroxymethyl-2-methylpyrimidine + GTP → 4-Amino-2-methyl-5-phosphomethylpyrimidine + GDP + H+  (cytosol)
   Genes: k141_98_98

4. 5,10-methylenetetrahydrofolate reductase (FADH2) (MTHFR), EC 1.7.99.5
   FADH2 + H+ + 5,10-Methylenetetrahydrofolate → 5-Methyltetrahydrofolate + FAD  (cytosol)
   Genes: k141_68_61

5. Phosphopantothenate-cysteine ligase (PPNCL), EC 6.3.2.5
   D-4'-Phosphopantothenate + CTP + L-Cysteine → N-((R)-4-Phosphopantothenoyl)-L-cysteine + CDP + H+ + Phosphate  (cytosol)
   Genes: k141_41_6